# Pyruvate metabolism - Sphingobium sp. RSMS
KEGG pathway sprs00620
Organism: Sphingobium sp. RSMS (Prokaryotes > Bacteria > Alphaproteobacteria > Sphingobium)
The steps and any description are KEGG's general ones. This genome's genes are matched to them by orthology.
Only part of this genome's gene assignments is listed here.
Class: Metabolism > Carbohydrate metabolism

Pyruvate oxidation, pyruvate => acetyl-CoA (module M00307, complete in this genome):
1) Pyruvate + Thiamin diphosphate => 2-(alpha-Hydroxyethyl)thiamine diphosphate. Pyruvate + Thiamin diphosphate <=> 2-(alpha-Hydroxyethyl)thiamine diphosphate + CO2 (R00014, EC 1.2.4.1). Catalysed by pyruvate dehydrogenase E1 component subunit alpha: pdhA (EGM87_03805); pyruvate dehydrogenase E1 component subunit beta: EGM87_03810; pyruvate dehydrogenase E1 component: EGM87_10255.
2) 2-(alpha-Hydroxyethyl)thiamine diphosphate + Enzyme N6-(lipoyl)lysine <=> [Dihydrolipoyllysine-residue acetyltransferase] S-acetyldihydrolipoyllysine + Thiamin diphosphate (R03270, EC 1.2.4.1). Catalysed by pyruvate dehydrogenase E1 component subunit alpha: pdhA; pyruvate dehydrogenase E1 component subunit beta: EGM87_03810; pyruvate dehydrogenase E1 component: EGM87_10255.
3) [Dihydrolipoyllysine-residue acetyltransferase] S-acetyldihydrolipoyllysine <=> Acetyl-CoA + Enzyme N6-(dihydrolipoyl)lysine. Acetyl-CoA + Enzyme N6-(dihydrolipoyl)lysine <=> CoA + [Dihydrolipoyllysine-residue acetyltransferase] S-acetyldihydrolipoyllysine (R02569, EC 2.3.1.12). Catalysed by pyruvate dehydrogenase E2 component (dihydrolipoyllysine-residue acetyltransferase): EGM87_07505, EGM87_10250.
* Alternative to steps 1-3: Pyruvate => Acetyl-CoA. Pyruvate + CoA + NAD+ <=> Acetyl-CoA + CO2 + NADH + H+ (R00209, EC 1.2.1.104). Catalysed by pyruvate dehydrogenase E1 component subunit alpha: pdhA; pyruvate dehydrogenase E1 component subunit beta: EGM87_03810; pyruvate dehydrogenase E1 component: EGM87_10255; dihydrolipoyl dehydrogenase: lpdA (EGM87_01385), lpdA (EGM87_07495); pyruvate dehydrogenase E2 component (dihydrolipoyllysine-residue acetyltransferase): EGM87_07505, EGM87_10250.
4) Enzyme N6-(dihydrolipoyl)lysine <=> Enzyme N6-(lipoyl)lysine. Enzyme N6-(dihydrolipoyl)lysine + NAD+ <=> Enzyme N6-(lipoyl)lysine + NADH + H+ (R07618, EC 1.8.1.4). Catalysed by dihydrolipoyl dehydrogenase: lpdA.

CAM (Crassulacean acid metabolism), dark (module M00168, complete in this genome):
1) Phosphoenolpyruvate + CO2 => Oxaloacetate. Orthophosphate + Oxaloacetate <=> H2O + Phosphoenolpyruvate + CO2 (R00345, EC 4.1.1.31). Catalysed by phosphoenolpyruvate carboxylase: ppc (EGM87_13045).
2) Oxaloacetate <=> (S)-Malate. (S)-Malate + NAD+ <=> Oxaloacetate + NADH + H+ (R00342, EC 1.1.1.37). Catalysed by malate dehydrogenase: mdh (EGM87_01360).

CAM (Crassulacean acid metabolism), light (module M00169, complete in this genome):
1) (S)-Malate <=> Pyruvate + CO2. (S)-Malate + NADP+ <=> Pyruvate + CO2 + NADPH + H+ (R00216, EC 1.1.1.40). Catalysed by malate dehydrogenase (oxaloacetate-decarboxylating)(NADP+): EGM87_04290.
2) Pyruvate <=> Phosphoenolpyruvate. ATP + Pyruvate + Orthophosphate <=> AMP + Phosphoenolpyruvate + Diphosphate (R00206, EC 2.7.9.1). Catalysed by pyruvate, orthophosphate dikinase: ppdK (EGM87_06455).

Further reactions:
* Phosphoenolpyruvate => Pyruvate. ATP + Pyruvate <=> ADP + Phosphoenolpyruvate (R00200, EC 2.7.1.40). Catalysed by pyruvate kinase: pyk (EGM87_13015).
* Acetate <=> Acetyl adenylate. ATP + Acetate <=> Diphosphate + Acetyl adenylate (R00316, EC 6.2.1.1). Catalysed by acetyl-CoA synthetase: acs (EGM87_13165), acs (EGM87_22445), acs (EGM87_23050), acs (EGM87_24185).
* Acetyl adenylate <=> Acetyl-CoA. Acetyl adenylate + CoA <=> AMP + Acetyl-CoA (R00236, EC 6.2.1.1). Catalysed by acetyl-CoA synthetase: acs.
* Acetyl-CoA => Acetoacetyl-CoA. 2 Acetyl-CoA <=> CoA + Acetoacetyl-CoA (R00238, EC 2.3.1.9). Catalysed by acetyl-CoA C-acetyltransferase: EGM87_05430, EGM87_06040, EGM87_07260, EGM87_07575, EGM87_10245, EGM87_10305, EGM87_19385, EGM87_20355, EGM87_21525, EGM87_23215.
* Acetyl-CoA => (S)-Malate. (S)-Malate + CoA <=> Acetyl-CoA + H2O + Glyoxylate (R00472, EC 2.3.3.9). Catalysed by malate synthase: EGM87_04300.
* Acetyl-CoA => Malonyl-CoA. ATP + Acetyl-CoA + HCO3- <=> ADP + Orthophosphate + Malonyl-CoA (R00742, EC 6.4.1.2). Catalysed by acetyl-CoA carboxylase, biotin carboxylase subunit: accC (EGM87_16660); acetyl-CoA carboxylase carboxyl transferase subunit beta: accD (EGM87_04415); acetyl-CoA carboxylase biotin carboxyl carrier protein: accB (EGM87_16665).
* Acetyl-CoA => alpha-Isopropylmalate. alpha-Isopropylmalate + CoA <=> Acetyl-CoA + 3-Methyl-2-oxobutanoic acid + H2O (R01213, EC 2.3.3.13). Catalysed by 2-isopropylmalate synthase: leuA (EGM87_03860).
* Pyruvate <=> (R)-Lactate. (R)-Lactate + Quinone <=> Pyruvate + Hydroquinone (R11591, EC 1.1.5.12). Catalysed by D-lactate dehydrogenase (quinone): dld (EGM87_10345).
* (R)-Lactate <=> Pyruvate. (R)-Lactate + NAD+ <=> Pyruvate + NADH + H+ (R00704, EC 1.1.1.28). Catalysed by D-lactate dehydrogenase (quinone): dld.
* Oxaloacetate <=> Phosphoenolpyruvate. ATP + Oxaloacetate <=> ADP + Phosphoenolpyruvate + CO2 (R00341, EC 4.1.1.49). Catalysed by phosphoenolpyruvate carboxykinase (ATP): EGM87_09535.
* Phosphoenolpyruvate => Pyruvate. Nucleoside triphosphate + Pyruvate <=> NDP + Phosphoenolpyruvate (R02320, EC 2.7.1.40). Catalysed by pyruvate kinase: pyk.
* (S)-Malate <=> Fumarate. (S)-Malate <=> Fumarate + H2O (R01082, EC 4.2.1.2). Catalysed by fumarate hydratase, class I: EGM87_12880; fumarate hydratase, class II: fumC (EGM87_02000).
* Ethanol <=> Acetaldehyde. Ethanol + NADP+ <=> Acetaldehyde + NADPH + H+ (R00746, EC 1.1.1.2). Catalysed by alcohol dehydrogenase (NADP+): EGM87_03185.
* Acetaldehyde <=> Acetyl-CoA. Acetaldehyde + CoA + NAD+ <=> Acetyl-CoA + NADH + H+ (R00228, EC 1.2.1.10). Catalysed by acetaldehyde dehydrogenase: EGM87_21515.
* Acetaldehyde <=> Acetate. Acetaldehyde + NAD+ + H2O <=> Acetate + NADH + H+ (R00710, EC 1.2.1.3). Catalysed by aldehyde dehydrogenase (NAD+): EGM87_05035, EGM87_07215, EGM87_20095.
* Acetaldehyde <=> Acetate. Acetaldehyde + NADP+ + H2O <=> Acetate + NADPH + H+ (R00711, EC 1.2.1.-). Catalysed by aldehyde dehydrogenase: EGM87_23180, EGM87_23665, EGM87_24175.
* Ethanol <=> Acetaldehyde. Ethanol + NAD+ <=> Acetaldehyde + NADH + H+ (R00754, EC 1.1.1.1). Catalysed by S-(hydroxymethyl)glutathione dehydrogenase / alcohol dehydrogenase: EGM87_19850; alcohol dehydrogenase, propanol-preferring: EGM87_02590, adhP (EGM87_23670), adhP (EGM87_24180).
* (R)-Lactaldehyde <=> Methylglyoxal. (R)-Lactaldehyde + NAD+ <=> Methylglyoxal + NADH + H+ (R02527, EC 1.1.1.79). Catalysed by glyoxylate/hydroxypyruvate reductase: EGM87_11560.
* Ethanol <=> Acetaldehyde. Ethanol + 2 Ferricytochrome c <=> 2 Ferrocytochrome c + Acetaldehyde + 2 H+ (R05198, EC 1.1.2.8). Catalysed by alcohol dehydrogenase (cytochrome c): EGM87_23130.

Modules complete in this genome:
* CAM (Crassulacean acid metabolism), dark (M00168)
* Pyruvate oxidation, pyruvate => acetyl-CoA (M00307)
* CAM (Crassulacean acid metabolism), light (M00169)
